Inositol phosphate metabolism in Treponema pallidum subsp. pertenue (strain Samoa D)
Subsystem of Path2Models BMID000000140755, a genome-scale metabolic model of Treponema pallidum subsp. pertenue (strain Samoa D). It holds 1 reaction and 1 gene.
The model assigns no subsystems; reactions are grouped by the KEGG pathway of their KEGG reaction, so a group may be only a fragment of its pathway. Arrows are two-way because the pipeline did not curate directions.

- glycerone phosphate <=> D-glyceraldehyde 3-phosphate in the intracellular. D-glyceraldehyde-3-phosphate aldose-ketose-isomerase (EC 5.3.1.1), encoded by TPESAMD_0537.